Metabolite Repair in an organism or community that the file does not name
Subsystem of NP_bin_54_pep (JianfengLiu1/Biohydrogen_GEMs_iMeta), a genome-scale metabolic model of an organism or community that the file does not name. It holds 6 reactions and 1 gene.
The model file names no subsystems; reactions are grouped by the subsystem or pathway that their identifiers have in BiGG, VMH, KEGG or MetaCyc, so a group may be only a fragment of its pathway.

reaction | equation | compartment | EC | gene rule | PMID
NADHHR: NADH hydratase | H2O + NADH => (R)-NADHX | cytosol | - | none (spontaneous) | -
NADHXE: NADHX epimerase | Adenosine 5'-(3-{5-[(2S)-5-carbamoyl-2-hydroxy-3,4-dihydropyridin-1-yl]-5-deoxy-?-D-ribofuranosyl} dihydrogen diphosphate) <=> (R)-NADHX | cytosol | - | NP_bin_54_GM000774 | -
NADHXD: NADHX dehydratase | ADP + Adenosine 5'-(3-{5-[(2S)-5-carbamoyl-2-hydroxy-3,4-dihydropyridin-1-yl]-5-deoxy-?-D-ribofuranosyl} dihydrogen diphosphate) => AMP + H+ + NADH + Phosphate | cytosol | - | NP_bin_54_GM000774 | -
NADPHHR: NADPH hydratase | H2O + NADPH => (R)-NADPHX | cytosol | - | none (spontaneous) | -
NADPHXE: NADPHX epimerase | (R)-NADPHX <=> (S)-NADPHX | cytosol | - | NP_bin_54_GM000774 | -
NADPHXD: NADPHX dehydratase | ADP + (S)-NADPHX => AMP + H+ + NADPH + Phosphate | cytosol | - | NP_bin_54_GM000774 | -